One subsystem of rk_C_griseus (natJimenez/eukaryo_methods), a genome-scale metabolic model of an organism or community that the file does not name: 3 reactions and 3 genes.
The model file names no subsystems; reactions are grouped by the subsystem or pathway that their identifiers have in BiGG, VMH, KEGG or MetaCyc, so a group may be only a fragment of its pathway.

- 2 S-Adenosyl-L-methionine + 8 H+ + [Protein]-N6-(octanoyl)-L-lysine + 2 Reduced [2Fe-2S] ferredoxin + [Fe-S] cluster scaffold protein carrying a [4Fe-4S]2+ cluster ⇌ 2 L-Methionine + 2 Hydrogen sulfide + 2 5'-Deoxyadenosine + 4 Fe2+ + [Protein]-N6-[(R)-dihydrolipoyl]-L-lysine + 2 Oxidized [2Fe-2S] ferredoxin + [Fe-S] cluster scaffold protein in the system. [protein]-N6-(octanoyl)-L-lysine:an [Fe-S] cluster scaffold protein carrying a [4Fe-4S]2+ cluster sulfurtransferase (EC 2.8.1.8), encoded by EGW14108.1. Included by getKEGGModelForOrganism (using HMMs)
- ATP + (R)-Lipoate ⇌ Diphosphate + Lipoyl-AMP in the system. MNXR145437 (EC 6.3.1.20), encoded by EGW12683.1. Included by getKEGGModelForOrganism (using HMMs)
- Lipoyl-AMP + [Lipoyl-carrier protein]-L-lysine ⇌ AMP + Protein N6-(lipoyl)lysine in the system. MNXR150069 (EC 6.3.1.20), encoded by EGW10904.1. Included by getKEGGModelForOrganism (using HMMs)

Genes: EGW14108.1, EGW12683.1, EGW10904.1

Subsystem: Lipoic acid metabolism